Glycosphingolipid biosynthesis-globo series in Homo sapiens
Subsystem of blankName (saracardoso/Metabolic_Models), a genome-scale metabolic model of Homo sapiens. It holds 10 reactions and 13 genes.

1. MAR00806, EC 2.4.1.79
   globotriaosylceramide + UDP-N-acetyl-D-galactosamine => globoside + H+ + UDP  (lysosome)
   Genes: B3GALNT1 Closed in the default model.

2. MAR00801, EC 2.4.1.228
   LacCer pool + UDP-galactose => globotriaosylceramide + H+ + UDP  (cytosol)
   Genes: A4GALT Closed in the default model.

3. MAR00803, EC 3.2.1.22
   globotriaosylceramide + H2O => galactose + LacCer pool  (cytosol)
   Genes: GLA Closed in the default model.

4. MAR00805, EC 2.4.1.79
   globotriaosylceramide + UDP-N-acetyl-D-galactosamine => globoside + H+ + UDP  (cytosol)
   Genes: B3GALNT1 Closed in the default model.

5. MAR00807, EC 3.2.1.52
   globoside + H2O => globotriaosylceramide + N-acetylgalactosamine  (cytosol)
   Genes: HEXB or HEXD or HEXA

6. MAR00809, EC 2.4.1.-
   globoside + UDP-galactose => galactosylgloboside + H+ + UDP  (cytosol)
   Genes: B3GALT5

7. MAR00812, EC 2.4.99.4
   CMP-N-acetylneuraminate + galactosylgloboside => CMP + monosialylgalactosylgloboside  (cytosol)
   Genes: ST3GAL1 or ST3GAL4 or ST3GAL2

8. MAR00814, EC 2.4.99.8
   monosialylgalactosylgloboside + UDP-N-acetyl-D-galactosamine => H+ + UDP + V3(NeuAc)2-Gb5Cer  (cytosol)
   Genes: ST8SIA1

9. MAR00810, EC 2.4.1.88
   globoside + UDP-N-acetyl-D-galactosamine => H+ + IV3GalNAca-Gb4Cer + UDP  (cytosol)
   Genes: GBGT1 Closed in the default model.

10. MAR00811, EC 3.2.1.49
   H2O + IV3GalNAca-Gb4Cer => globoside + N-acetylgalactosamine  (cytosol)
   Genes: NAGA Closed in the default model.

Genes: A4GALT, GLA, B3GALNT1, HEXB, HEXD, HEXA, B3GALT5, GBGT1, NAGA, ST3GAL1, ST3GAL4, ST3GAL2, ST8SIA1